One subsystem of AGORA2 Salmonella enterica subsp enterica serovar Enteritidis str 561362 1 1, a genome-scale metabolic model of Salmonella enterica subsp enterica serovar Enteritidis str 561362 1 1, version 2.01: 8 reactions and 12 genes.

1. (5-Glutamyl)-peptide:amino-acid 5-glutamyltransferase, EC 2.3.2.2
   L-3-Cyanoalanine + L-glutamate + H+ <-> gamma-Glutamyl-beta-cyanoalanine + H2O  (cytosol)
   Genes: SEEE6211_RS39180
   MetaNetX MNXR74185

2. (5-Glutamyl)-peptide:amino-acid 5-glutamyltransferase, EC 2.3.2.2
   L-3-Cyanoalanine + L-glutamate + 2 H+ -> gamma-Glutamyl-3-aminopropiononitrile + CO2 + H2O  (cytosol)
   Genes: SEEE6211_RS39180
   MetaNetX MNXR79647

3. Alanyl Aminopeptidase (Cys-Gly), EC 3.4.11.1, 3.4.11.2, 3.4.11.23, 3.4.13.-, 3.4.13.18
   L-cysteinylglycine + H2O -> L-cysteine + Glycine  (cytosol)
   Genes: SEEE6211_RS25755 or SEEE6211_RS28010 or SEEE6211_RS32910 or SEEE6211_RS46255 or SEEE6211_RS43595 or SEEE6211_RS32115 or (SEEE6211_RS40045 or SEEE6211_RS43595)
   Rhea 28786; KEGG R00899; MetaNetX MNXR95828

4. Gamma-Glutamylcysteine Synthetase, EC 6.3.2.2
   ATP + L-cysteine + L-glutamate -> ADP + gamma-L-Glutamyl-L-cysteine + H+ + phosphate  (cytosol)
   Genes: SEEE6211_RS42925
   Rhea 13288; KEGG R00894; MetaNetX MNXR100074

5. Glutathione Synthetase, EC 6.3.2.3
   ATP + gamma-L-Glutamyl-L-cysteine + Glycine -> ADP + Reduced glutathione + H+ + phosphate  (cytosol)
   Genes: SEEE6211_RS36180
   Rhea 13560; KEGG R00497; MetaNetX MNXR100450

6. Glutathione Peroxidase, EC 1.11.1.9
   2 Reduced glutathione + Hydrogen peroxide -> Oxidized glutathione + 2 H2O  (cytosol)
   Genes: SEEE6211_RS28950
   MetaNetX MNXR2828

7. glutathione disulfide reductase, EC 1.8.1.7
   2 Reduced glutathione + NADP+ <-> Oxidized glutathione + H+ + NADPH  (cytosol)
   Genes: SEEE6211_RS38955
   MetaNetX MNXR2826

8. Gamma-glutamyltransferase, EC 2.3.2.2
   L-cysteinylglycine + L-glutamate -> Reduced glutathione + H2O  (cytosol)
   Genes: SEEE6211_RS39180
   MetaNetX MNXR31648

Subsystem: Glutathione metabolism